Pathway: Microbial metabolism in diverse environments - Rhodophyticola sp. CCM32 (part 2 of 2)
KEGG pathway boo01120
Organism: Rhodophyticola sp. CCM32 (Prokaryotes > Bacteria > Alphaproteobacteria > Rhodophyticola)
Projected from a reference pathway through KEGG orthologs, so not all of it need apply to this organism.

[Further reactions]
* Acetaldehyde <=> Acetate. Acetaldehyde + NAD+ + H2O <=> Acetate + NADH + H+ (R00710, EC 1.2.1.3). Catalysed by aldehyde dehydrogenase (NAD+): E2K80_00420, E2K80_06925, E2K80_14155, E2K80_16485.
* Glycolate <=> Glyoxylate. Glycolate + NADP+ <=> Glyoxylate + NADPH + H+ (R00465, EC 1.1.1.79). Catalysed by glyoxylate/hydroxypyruvate reductase: E2K80_18490.
* Glycolate <=> Glyoxylate. Glycolate + Oxygen <=> Glyoxylate + Hydrogen peroxide (R00475, EC 1.1.3.15). Catalysed by glycolate dehydrogenase FAD-linked subunit: E2K80_00870; glycolate dehydrogenase FAD-binding subunit: E2K80_00875; glycolate dehydrogenase iron-sulfur subunit: glcF (E2K80_00880).
* Glycolate <=> Glyoxylate. Glycolate + Acceptor <=> Glyoxylate + Reduced acceptor (R00476, EC 1.1.99.14). Catalysed by glycolate dehydrogenase FAD-linked subunit: E2K80_00870; glycolate dehydrogenase FAD-binding subunit: E2K80_00875; glycolate dehydrogenase iron-sulfur subunit: glcF.
* Glycolate <=> Glyoxylate. Glycolate + NAD+ <=> Glyoxylate + NADH + H+ (R00717, EC 1.1.1.26). Catalysed by glyoxylate reductase: E2K80_14205.
* Fumarate + Acetoacetate <=> 4-Fumarylacetoacetate. Acetoacetate + Fumarate <=> 4-Fumarylacetoacetate + H2O (R01364, EC 3.7.1.2). Catalysed by fumarylacetoacetase: fahA (E2K80_00800).
* (S)-Malate <=> Glyoxylate. (S)-Malate + CoA <=> Acetyl-CoA + H2O + Glyoxylate (R00472, EC 2.3.3.9). Catalysed by malate synthase: E2K80_02950.
* Pyruvate <=> Phosphoenolpyruvate. ATP + Pyruvate <=> ADP + Phosphoenolpyruvate (R00200, EC 2.7.1.40). Catalysed by pyruvate kinase: pyk (E2K80_16610).
* Pyruvate <=> Acetyl-CoA. Pyruvate + CoA + NAD+ <=> Acetyl-CoA + CO2 + NADH + H+ (R00209, EC 1.2.1.104). Catalysed by pyruvate dehydrogenase E1 component subunit alpha: pdhA (E2K80_02880); pyruvate dehydrogenase E1 component subunit beta: E2K80_02875; dihydrolipoyl dehydrogenase: lpdA (E2K80_02035), lpdA (E2K80_09785); pyruvate dehydrogenase E2 component (dihydrolipoyllysine-residue acetyltransferase): E2K80_02870, E2K80_04170.
* Pyruvate + Succinate semialdehyde <=> 2,4-Dihydroxyhept-2-enedioate. Succinate semialdehyde + Pyruvate <=> 2,4-Dihydroxyhept-2-enedioate (R01647, EC 4.1.2.52). Catalysed by 4-hydroxy-2-oxoheptanedioate aldolase: E2K80_05915.
* Succinate semialdehyde <=> Succinate. Succinate semialdehyde + NAD+ + H2O <=> Succinate + NADH + H+ (R00713, EC 1.2.1.16). Catalysed by succinate-semialdehyde dehydrogenase / glutarate-semialdehyde dehydrogenase: E2K80_00635.
* Succinate semialdehyde <=> Succinate. Succinate semialdehyde + NADP+ + H2O <=> Succinate + NADPH + H+ (R00714, EC 1.2.1.16, 1.2.1.79). Catalysed by succinate-semialdehyde dehydrogenase / glutarate-semialdehyde dehydrogenase: E2K80_00635.
* (S)-3-Hydroxybutanoyl-CoA <=> Acetoacetyl-CoA. (S)-3-Hydroxybutanoyl-CoA + NADP+ <=> Acetoacetyl-CoA + NADPH + H+ (R01976, EC 1.1.1.157). Catalysed by 3-hydroxybutyryl-CoA dehydrogenase: E2K80_11870, E2K80_17480.
* Oxaloacetate + Glycine <=> Glyoxylate + L-Aspartate. Glycine + Oxaloacetate <=> Glyoxylate + L-Aspartate (R00373, EC 2.6.1.35). Catalysed by glycine---oxaloacetate transaminase: E2K80_10415.
* L-Glutamate <=> L-Glutamine. 2 L-Glutamate + NADP+ <=> L-Glutamine + 2-Oxoglutarate + NADPH + H+ (R00114, EC 1.4.1.13). Catalysed by glutamate synthase (NADPH) large chain: gltB; glutamate synthase (NADPH) small chain: E2K80_15875.
* L-Glutamate <=> 2-Oxoglutarate. L-Glutamate + NAD+ + H2O <=> 2-Oxoglutarate + Ammonia + NADH + H+ (R00243, EC 1.4.1.3). Catalysed by glutamate dehydrogenase (NAD(P)+): E2K80_09725.
* 2-Oxoglutarate <=> Succinyl-CoA. 2-Oxoglutarate + CoA + NAD+ <=> Succinyl-CoA + CO2 + NADH + H+ (R08549, EC 1.2.1.105). Catalysed by 2-oxoglutarate dehydrogenase E1 component: E2K80_02020; dihydrolipoyl dehydrogenase: lpdA; 2-oxoglutarate dehydrogenase E2 component (dihydrolipoamide succinyltransferase): odhB (E2K80_02025).
* 4-Aminobutanoate <=> Succinate semialdehyde. 4-Aminobutanoate + Pyruvate <=> Succinate semialdehyde + L-Alanine (R10178, EC 2.6.1.96). Catalysed by 4-aminobutyrate---pyruvate transaminase: E2K80_01635.
* L-Glutamate <=> L-Glutamyl-tRNA(Glu). tRNA(Glu) + L-Glutamate + ATP <=> L-Glutamyl-tRNA(Glu) + Diphosphate + AMP (R05578, EC 6.1.1.17). Catalysed by glutamyl-tRNA synthetase: E2K80_08330, E2K80_14365.
* 5-Aminolevulinate <=> Porphobilinogen. 2 5-Aminolevulinate <=> Porphobilinogen + 2 H2O (R00036, EC 4.2.1.24). Catalysed by porphobilinogen synthase: hemB (E2K80_05655).
* Porphobilinogen <=> Hydroxymethylbilane. 4 Porphobilinogen + H2O <=> Hydroxymethylbilane + 4 Ammonia (R00084, EC 2.5.1.61). Catalysed by hydroxymethylbilane synthase: hemC (E2K80_13340).
* Hydroxymethylbilane <=> Uroporphyrinogen III. Hydroxymethylbilane <=> Uroporphyrinogen III + H2O (R03165, EC 4.2.1.75). Catalysed by uroporphyrinogen-III synthase: E2K80_17950.
* Uroporphyrinogen III <=> Precorrin 2. 2 S-Adenosyl-L-methionine + Uroporphyrinogen III <=> 2 S-Adenosyl-L-homocysteine + Precorrin 2 (R03194, EC 2.1.1.107). Catalysed by uroporphyrin-III C-methyltransferase / precorrin-2 dehydrogenase / sirohydrochlorin ferrochelatase: cobA (E2K80_08475), cobA (E2K80_10875); uroporphyrin-III C-methyltransferase: cobA (E2K80_13880).
* Precorrin 2 <=> Sirohydrochlorin. Precorrin 2 + NAD+ <=> Sirohydrochlorin + NADH + H+ (R03947, EC 1.3.1.76). Catalysed by uroporphyrin-III C-methyltransferase / precorrin-2 dehydrogenase / sirohydrochlorin ferrochelatase: cobA.
* 3-Phospho-D-glycerate <=> 3-Phosphonooxypyruvate. 3-Phospho-D-glycerate + NAD+ <=> 3-Phosphonooxypyruvate + NADH + H+ (R01513, EC 1.1.1.95). Catalysed by D-3-phosphoglycerate dehydrogenase / 2-oxoglutarate reductase: E2K80_11915, E2K80_15440.
* D-Ribose 5-phosphate <=> 5-Phospho-alpha-D-ribose 1-diphosphate. ATP + D-Ribose 5-phosphate <=> AMP + 5-Phospho-alpha-D-ribose 1-diphosphate (R01049, EC 2.7.6.1). Catalysed by ribose-phosphate pyrophosphokinase: E2K80_02240.
* D-Lysine <=> 6-Amino-2-oxohexanoate. D-Lysine + 2-Oxo acid <=> 6-Amino-2-oxohexanoate + D-Amino acid (R02851, EC 2.6.1.21). Catalysed by D-alanine transaminase: E2K80_14405.
* L-Serine <=> O-Acetyl-L-serine. L-Serine + Acetyl-CoA <=> O-Acetyl-L-serine + CoA (R00586, EC 2.3.1.30). Catalysed by serine O-acetyltransferase: cysE (E2K80_03150).
* Hydrogen sulfide + O-Acetyl-L-serine <=> Acetate + L-Cysteine. O-Acetyl-L-serine + Hydrogen sulfide <=> L-Cysteine + Acetate (R00897, EC 2.5.1.47). Catalysed by cysteine synthase: E2K80_07930.
* L-Serine <=> 5,10-Methylenetetrahydromethanopterin. L-Serine + 5,6,7,8-Tetrahydromethanopterin <=> 5,10-Methylenetetrahydromethanopterin + Glycine + H2O (R09099, EC 2.1.2.1). Catalysed by glycine hydroxymethyltransferase: E2K80_11145.
* 2-Phospho-D-glycerate <=> 3-Phospho-D-glycerate (R01518, EC 5.4.2.12). Catalysed by 2,3-bisphosphoglycerate-independent phosphoglycerate mutase: E2K80_15390.
* alpha-D-Glucose 6-phosphate <=> beta-D-Fructose 6-phosphate (R02740, EC 5.3.1.9). Catalysed by glucose-6-phosphate isomerase: E2K80_07615.
* Homogentisate <=> 4-Maleylacetoacetate. Homogentisate + Oxygen <=> 4-Maleylacetoacetate (R02519, EC 1.13.11.5). Catalysed by homogentisate 1,2-dioxygenase: E2K80_16500.
* 4-Maleylacetoacetate <=> 4-Fumarylacetoacetate (R03181, EC 5.2.1.2). Catalysed by maleylacetoacetate isomerase: maiA (E2K80_00770).
* 3,4-Dihydroxybenzoate <=> 3-Carboxy-cis,cis-muconate. 3,4-Dihydroxybenzoate + Oxygen <=> 3-Carboxy-cis,cis-muconate (R01631, EC 1.13.11.3). Catalysed by protocatechuate 3,4-dioxygenase, alpha subunit: pcaG (E2K80_00615); protocatechuate 3,4-dioxygenase, beta subunit: pcaH (E2K80_00620).
* Formate <=> CO2. Formate + NAD+ <=> H+ + CO2 + NADH (R00519, EC 1.17.1.9). Catalysed by formate dehydrogenase major subunit: E2K80_18110.
* 4-Hydroxybenzoate <=> 3,4-Dihydroxybenzoate. 4-Hydroxybenzoate + Oxygen + NADPH + H+ <=> 3,4-Dihydroxybenzoate + NADP+ + H2O (R01298, EC 1.14.13.2). Catalysed by p-hydroxybenzoate 3-monooxygenase: pobA (E2K80_00625).
* 4-Hydroxybenzoate <=> 4-Hydroxybenzoyl-CoA. 4-Hydroxybenzoyl-CoA + H2O <=> 4-Hydroxybenzoate + CoA (R01301, EC 3.1.2.23). Catalysed by 4-hydroxybenzoyl-CoA thioesterase: E2K80_00545.
* 2,3-Dihydroxytoluene <=> 2-Hydroxy-6-keto-2,4-heptadienoate. 2,3-Dihydroxytoluene + Oxygen <=> 2-Hydroxy-6-keto-2,4-heptadienoate (R04089, EC 1.13.11.2). Catalysed by catechol 2,3-dioxygenase: E2K80_01825.
* S-(Hydroxymethyl)glutathione <=> S-Formylglutathione. S-(Hydroxymethyl)glutathione + NAD+ <=> S-Formylglutathione + NADH + H+ (R06983, EC 1.1.1.284). Catalysed by S-(hydroxymethyl)glutathione dehydrogenase / alcohol dehydrogenase: E2K80_05875, E2K80_16180.
* S-Formylglutathione <=> Formate. S-Formylglutathione + H2O <=> Formate + Glutathione (R00527, EC 3.1.2.12). Catalysed by S-formylglutathione hydrolase: fghA (E2K80_16210).
* Methylamine <=> N-Methyl-L-glutamate. Methylamine + L-Glutamate <=> Ammonia + N-Methyl-L-glutamate (R01586, EC 2.1.1.21). Catalysed by methylamine---glutamate N-methyltransferase subunit C: E2K80_10760.
* N-Methyl-L-glutamate <=> Formaldehyde. N-Methyl-L-glutamate + Acceptor + H2O <=> L-Glutamate + Formaldehyde + Reduced acceptor (R00609, EC 1.5.99.5). Catalysed by methylglutamate dehydrogenase subunit A: E2K80_08915; methylglutamate dehydrogenase subunit B: E2K80_08920; methylglutamate dehydrogenase subunit C: E2K80_08925; methylglutamate dehydrogenase subunit D: E2K80_08930.
* L-Aspartate 4-semialdehyde <=> (2S,4S)-4-Hydroxy-2,3,4,5-tetrahydrodipicolinate. L-Aspartate 4-semialdehyde + Pyruvate <=> (2S,4S)-4-Hydroxy-2,3,4,5-tetrahydrodipicolinate + H2O (R10147, EC 4.3.3.7). Catalysed by 4-hydroxy-tetrahydrodipicolinate synthase: E2K80_03745, E2K80_04435, E2K80_16900.
* Pimeloyl-CoA <=> 6-Carboxyhex-2-enoyl-CoA. Pimeloyl-CoA + NAD+ <=> 6-Carboxyhex-2-enoyl-CoA + NADH + H+ (R05311, EC 1.3.1.62). Catalysed by pimeloyl-CoA dehydrogenase large subunit: E2K80_00250.
* 3-Hydroxypimeloyl-CoA <=> 3-Oxopimeloyl-CoA. 3-Hydroxypimeloyl-CoA + NAD+ <=> 3-Oxopimeloyl-CoA + NADH + H+ (R05305, EC 1.1.1.35). Catalysed by 3-hydroxyacyl-CoA dehydrogenase / enoyl-CoA hydratase / 3-hydroxybutyryl-CoA epimerase: E2K80_12890; 3-hydroxyacyl-CoA dehydrogenase: E2K80_04190.
* Xanthine <=> Urate. Xanthine + NAD+ + H2O <=> Urate + NADH + H+ (R02103, EC 1.17.1.4). Catalysed by xanthine dehydrogenase small subunit: xdhA (E2K80_02395); xanthine dehydrogenase large subunit: E2K80_02390.
* 5-Hydroxyisourate <=> 5-Hydroxy-2-oxo-4-ureido-2,5-dihydro-1H-imidazole-5-carboxylate. 5-Hydroxyisourate + H2O <=> 5-Hydroxy-2-oxo-4-ureido-2,5-dihydro-1H-imidazole-5-carboxylate (R06601, EC 3.5.2.17). Catalysed by 5-hydroxyisourate hydrolase: uraH (E2K80_05905).
* (S)-Allantoin <=> Allantoate. (S)-Allantoin + H2O <=> Allantoate (R02425, EC 3.5.2.5). Catalysed by allantoinase: E2K80_04430; allantoinase: E2K80_03735, puuE (E2K80_05900).
* Urea <=> HCO3- + Ammonia. Urea + 2 H2O <=> HCO3- + 2 Ammonia (R13420, EC 3.5.1.5). Catalysed by urease subunit alpha: ureC (E2K80_02710); urease subunit beta: E2K80_02695; urease subunit gamma: E2K80_02685.
* Ammonia <=> L-Glutamine. ATP + L-Glutamate + Ammonia <=> ADP + Orthophosphate + L-Glutamine (R00253, EC 6.3.1.2). Catalysed by glutamine synthetase: E2K80_01650, E2K80_03465, glnA (E2K80_04375), E2K80_08670, E2K80_11835.
* (S)-Ureidoglycine <=> (S)-Ureidoglycolate. (S)-Ureidoglycine + H2O <=> (S)-Ureidoglycolate + Ammonia (R05554, EC 3.5.3.26). Catalysed by (S)-ureidoglycine aminohydrolase: E2K80_05895.
* Urate <=> 5-Hydroxyisourate. Urate + NADH + H+ + Oxygen <=> 5-Hydroxyisourate + NAD+ + H2O (R09514, EC 1.14.13.113). Catalysed by FAD-dependent urate hydroxylase: E2K80_04395.
* 3'-Phosphoadenylyl sulfate <=> Adenylyl sulfate. 3'-Phosphoadenylyl sulfate + H2O <=> Adenylyl sulfate + Orthophosphate (R00508, EC 3.1.3.7). Catalysed by 3'(2'), 5'-bisphosphate nucleotidase: cysQ (E2K80_15970).
* Sulfite <=> Sulfate. Sulfite + Quinone + H2O <=> Sulfate + Hydroquinone (R11487, EC 1.8.5.6). Catalysed by sulfite dehydrogenase (quinone) subunit SoeA: E2K80_03940; sulfite dehydrogenase (quinone) subunit SoeB: E2K80_03945; sulfite dehydrogenase (quinone) subunit SoeC: E2K80_03950.
* O-Succinyl-L-homoserine + Hydrogen sulfide <=> L-Homocysteine + Succinate (R01288, EC 2.5.1.48, 2.5.1.-). Catalysed by cystathionine gamma-synthase: E2K80_07490; O-succinylhomoserine sulfhydrylase: metZ (E2K80_02535).
* Anthranilate <=> Anthraniloyl-CoA. ATP + Anthranilate + CoA <=> AMP + Diphosphate + Anthraniloyl-CoA (R00982, EC 6.2.1.32). Catalysed by 2-aminobenzoate-CoA ligase: E2K80_00540.
* Anthraniloyl-CoA <=> 2-Amino-5-oxocyclohex-1-enecarbonyl-CoA. Anthraniloyl-CoA + Oxygen + 2 NADH + 2 H+ <=> 2-Amino-5-oxocyclohex-1-enecarbonyl-CoA + H2O + 2 NAD+ (R03998, EC 1.14.13.40). Catalysed by anthraniloyl-CoA monooxygenase: E2K80_00510.
* Anthraniloyl-CoA <=> 2-Amino-5-oxocyclohex-1-enecarbonyl-CoA. Anthraniloyl-CoA + Oxygen + 2 NADPH + 2 H+ <=> 2-Amino-5-oxocyclohex-1-enecarbonyl-CoA + H2O + 2 NADP+ (R03999, EC 1.14.13.40). Catalysed by anthraniloyl-CoA monooxygenase: E2K80_00510.
* Thiosulfate <=> Sulfite. Thiosulfate + Cyanide ion <=> Sulfite + Thiocyanate (R01931, EC 2.8.1.1). Catalysed by thiosulfate/3-mercaptopyruvate sulfurtransferase: sseA (E2K80_15150).
* Parapyruvate <=> Pyruvate. Parapyruvate <=> 2 Pyruvate (R00008, EC 4.1.3.17). Catalysed by 4-hydroxy-4-methyl-2-oxoglutarate aldolase: E2K80_00170.
* D-Glucose 1-phosphate <=> UDP-glucose. UTP + D-Glucose 1-phosphate <=> Diphosphate + UDP-glucose (R00289, EC 2.7.7.9). Catalysed by UTP--glucose-1-phosphate uridylyltransferase: galU (E2K80_14570), galU (E2K80_15955).
* UDP-glucose <=> UDP-glucuronate. UDP-glucose + H2O + 2 NAD+ <=> UDP-glucuronate + 2 NADH + 2 H+ (R00286, EC 1.1.1.22). Catalysed by UDPglucose 6-dehydrogenase: E2K80_14640.
* 4-Carboxy-4-hydroxy-2-oxoadipate <=> Pyruvate + Oxaloacetate. 4-Carboxy-4-hydroxy-2-oxoadipate <=> Oxaloacetate + Pyruvate (R00350, EC 4.1.3.17). Catalysed by 4-hydroxy-4-methyl-2-oxoglutarate aldolase: E2K80_00170.
* O-Phospho-L-serine <=> L-Serine. O-Phospho-L-serine + H2O <=> L-Serine + Orthophosphate (R00582, EC 3.1.3.3). Catalysed by phosphoserine phosphatase: serB (E2K80_15860).
* Ethanol <=> Acetaldehyde. Ethanol + NAD+ <=> Acetaldehyde + NADH + H+ (R00754, EC 1.1.1.1). Catalysed by S-(hydroxymethyl)glutathione dehydrogenase / alcohol dehydrogenase: E2K80_05875, E2K80_16180.
* D-Fructose 1-phosphate <=> Glycerone phosphate. D-Fructose 1-phosphate <=> Glycerone phosphate + D-Glyceraldehyde (R02568, EC 4.1.2.13). Catalysed by fructose-bisphosphate aldolase, class I: E2K80_02890; fructose-bisphosphate aldolase, class II: E2K80_00605.
* beta-D-Glucose <=> D-Glucono-1,5-lactone. beta-D-Glucose + NAD+ <=> D-Glucono-1,5-lactone + NADH + H+ (R01520, EC 1.1.1.47). Catalysed by glucose 1-dehydrogenase: E2K80_08580.
* beta-D-Glucose <=> D-Glucono-1,5-lactone. beta-D-Glucose + NADP+ <=> D-Glucono-1,5-lactone + NADPH + H+ (R01521, EC 1.1.1.47). Catalysed by glucose 1-dehydrogenase: E2K80_08580.
* beta-D-Glucose <=> beta-D-Glucose 6-phosphate. ATP + beta-D-Glucose <=> ADP + beta-D-Glucose 6-phosphate (R01600, EC 2.7.1.2). Catalysed by glucokinase: E2K80_07740.
* alpha-D-Glucose <=> alpha-D-Glucose 6-phosphate. ATP + alpha-D-Glucose <=> ADP + alpha-D-Glucose 6-phosphate (R01786, EC 2.7.1.2). Catalysed by glucokinase: E2K80_07740.
* D-Glucose 1-phosphate <=> alpha-D-Glucose 6-phosphate (R00959, EC 5.4.2.2). Catalysed by phosphomannomutase / phosphoglucomutase: E2K80_18445.
* 2,4,6/3,5-Pentahydroxycyclohexanone <=> 3D-3,5/4-Trihydroxycyclohexane-1,2-dione. 2,4,6/3,5-Pentahydroxycyclohexanone <=> 3D-3,5/4-Trihydroxycyclohexane-1,2-dione + H2O (R02782, EC 4.2.1.44). Catalysed by inosose dehydratase: E2K80_00580.
* 3D-3,5/4-Trihydroxycyclohexane-1,2-dione <=> 5-Deoxy-D-glucuronate. 3D-3,5/4-Trihydroxycyclohexane-1,2-dione + H2O <=> 5-Deoxy-D-glucuronate (R08603, EC 3.7.1.22). Catalysed by 3D-(3,5/4)-trihydroxycyclohexane-1,2-dione acylhydrolase (decyclizing): iolD (E2K80_00590).
* 5-Deoxy-D-glucuronate <=> 2-Deoxy-5-keto-D-gluconic acid (R08503, EC 5.3.1.30). Catalysed by 5-deoxy-glucuronate isomerase: E2K80_00600.
* 2-Deoxy-5-keto-D-gluconic acid <=> 2-Deoxy-5-keto-D-gluconic acid 6-phosphate. 2-Deoxy-5-keto-D-gluconic acid + ATP <=> 2-Deoxy-5-keto-D-gluconic acid 6-phosphate + ADP (R05661, EC 2.7.1.92). Catalysed by 5-dehydro-2-deoxygluconokinase: iolC (E2K80_00595).
* D-Glucuronate <=> D-Fructuronate (R01482, EC 5.3.1.12). Catalysed by glucuronate isomerase: uxaC.
* Pyridoxamine <=> Pyridoxal. Pyridoxamine + H2O + Oxygen <=> Pyridoxal + Ammonia + Hydrogen peroxide (R01710, EC 1.4.3.5). Catalysed by pyridoxamine 5'-phosphate oxidase: pdxH (E2K80_06765).
* Pyridoxine <=> Pyridoxal. Pyridoxine + Oxygen <=> Pyridoxal + Hydrogen peroxide (R01711, EC 1.4.3.5). Catalysed by pyridoxamine 5'-phosphate oxidase: pdxH.
* O-Phospho-L-homoserine <=> L-Threonine. O-Phospho-L-homoserine + H2O <=> L-Threonine + Orthophosphate (R01466, EC 4.2.3.1). Catalysed by threonine synthase: E2K80_18675.
* L-Threonine <=> Glycine. L-Threonine <=> Glycine + Acetaldehyde (R00751, EC 4.1.2.48). Catalysed by threonine aldolase: E2K80_02255.
* L-Homoserine <=> L-Aspartate 4-semialdehyde. L-Homoserine + NAD+ <=> L-Aspartate 4-semialdehyde + NADH + H+ (R01773, EC 1.1.1.3). Catalysed by homoserine dehydrogenase: E2K80_11170.
* L-Homoserine <=> L-Aspartate 4-semialdehyde. L-Homoserine + NADP+ <=> L-Aspartate 4-semialdehyde + NADPH + H+ (R01775, EC 1.1.1.3). Catalysed by homoserine dehydrogenase: E2K80_11170.
* L-Homoserine <=> O-Succinyl-L-homoserine. Succinyl-CoA + L-Homoserine <=> CoA + O-Succinyl-L-homoserine (R01777, EC 2.3.1.46). Catalysed by homoserine O-succinyltransferase/O-acetyltransferase: E2K80_05985.
* D-Mannonate <=> D-Fructuronate. D-Mannonate + NAD+ <=> D-Fructuronate + NADH + H+ (R02454, EC 1.1.1.57). Catalysed by fructuronate reductase: E2K80_14225.
* N-Succinyl-LL-2,6-diaminoheptanedioate <=> LL-2,6-Diaminoheptanedioate. N-Succinyl-LL-2,6-diaminoheptanedioate + H2O <=> Succinate + LL-2,6-Diaminoheptanedioate (R02734, EC 3.5.1.18). Catalysed by succinyl-diaminopimelate desuccinylase: E2K80_12970, dapE (E2K80_13985).
* LL-2,6-Diaminoheptanedioate <=> meso-2,6-Diaminoheptanedioate (R02735, EC 5.1.1.7). Catalysed by diaminopimelate epimerase: E2K80_15345.
* meso-2,6-Diaminoheptanedioate <=> L-Lysine. meso-2,6-Diaminoheptanedioate <=> L-Lysine + CO2 (R00451, EC 4.1.1.20). Catalysed by diaminopimelate decarboxylase: lysA (E2K80_13800).
* L-Fuculose 1-phosphate <=> (S)-Lactaldehyde + Glycerone phosphate. L-Fuculose 1-phosphate <=> Glycerone phosphate + (S)-Lactaldehyde (R02262, EC 4.1.2.17). Catalysed by L-fuculose-phosphate aldolase: E2K80_13660.
* 2-Carboxy-2,5-dihydro-5-oxofuran-2-acetate <=> 3-Carboxy-cis,cis-muconate (R03307, EC 5.5.1.2). Catalysed by 3-carboxy-cis,cis-muconate cycloisomerase: E2K80_03205.
* 2-Carboxy-2,5-dihydro-5-oxofuran-2-acetate <=> 2-Oxo-2,3-dihydrofuran-5-acetate. 2-Carboxy-2,5-dihydro-5-oxofuran-2-acetate <=> 2-Oxo-2,3-dihydrofuran-5-acetate + CO2 (R03470, EC 4.1.1.44). Catalysed by 4-carboxymuconolactone decarboxylase: pcaC (E2K80_00765), E2K80_02730, E2K80_04920, E2K80_09435.
* 3-Hydroxy-3-(4-methylpent-3-en-1-yl)glutaryl-CoA <=> 7-Methyl-3-oxo-6-octenoyl-CoA. 3-Hydroxy-3-(4-methylpent-3-en-1-yl)glutaryl-CoA <=> 7-Methyl-3-oxo-6-octenoyl-CoA + Acetate (R08090, EC 4.1.3.4). Catalysed by hydroxymethylglutaryl-CoA lyase: E2K80_01190.
* (2E)-5-Methylhexa-2,4-dienoyl-CoA <=> 3-Hydroxy-5-methylhex-4-enoyl-CoA. (2E)-5-Methylhexa-2,4-dienoyl-CoA + H2O <=> 3-Hydroxy-5-methylhex-4-enoyl-CoA (R08093, EC 4.2.1.17). Catalysed by 3-hydroxyacyl-CoA dehydrogenase / enoyl-CoA hydratase / 3-hydroxybutyryl-CoA epimerase: E2K80_12890.
* 3-Hydroxy-5-methylhex-4-enoyl-CoA <=> 5-Methyl-3-oxo-4-hexenoyl-CoA. 3-Hydroxy-5-methylhex-4-enoyl-CoA + NAD+ <=> 5-Methyl-3-oxo-4-hexenoyl-CoA + NADH + H+ (R08094, EC 1.1.1.35). Catalysed by 3-hydroxyacyl-CoA dehydrogenase / enoyl-CoA hydratase / 3-hydroxybutyryl-CoA epimerase: E2K80_12890.
* O-Phospho-L-serine <=> 3-Phosphonooxypyruvate. O-Phospho-L-serine + 2-Oxoglutarate <=> 3-Phosphonooxypyruvate + L-Glutamate (R04173, EC 2.6.1.52). Catalysed by phosphoserine aminotransferase: E2K80_15435.
* 2,3,4,5-Tetrahydrodipicolinate <=> (2S,4S)-4-Hydroxy-2,3,4,5-tetrahydrodipicolinate. 2,3,4,5-Tetrahydrodipicolinate + NAD+ + H2O <=> (2S,4S)-4-Hydroxy-2,3,4,5-tetrahydrodipicolinate + NADH + H+ (R04198, EC 1.17.1.8). Catalysed by 4-hydroxy-tetrahydrodipicolinate reductase: E2K80_16835.
* 2,3,4,5-Tetrahydrodipicolinate <=> (2S,4S)-4-Hydroxy-2,3,4,5-tetrahydrodipicolinate. 2,3,4,5-Tetrahydrodipicolinate + NADP+ + H2O <=> (2S,4S)-4-Hydroxy-2,3,4,5-tetrahydrodipicolinate + NADPH + H+ (R04199, EC 1.17.1.8). Catalysed by 4-hydroxy-tetrahydrodipicolinate reductase: E2K80_16835.
* 2,3,4,5-Tetrahydrodipicolinate <=> N-Succinyl-2-L-amino-6-oxoheptanedioate. Succinyl-CoA + 2,3,4,5-Tetrahydrodipicolinate + H2O <=> CoA + N-Succinyl-2-L-amino-6-oxoheptanedioate (R04365, EC 2.3.1.117). Catalysed by 2,3,4,5-tetrahydropyridine-2,6-dicarboxylate N-succinyltransferase: dapD (E2K80_16455).
* N-Succinyl-LL-2,6-diaminoheptanedioate <=> N-Succinyl-2-L-amino-6-oxoheptanedioate. N-Succinyl-LL-2,6-diaminoheptanedioate + 2-Oxoglutarate <=> N-Succinyl-2-L-amino-6-oxoheptanedioate + L-Glutamate (R04475, EC 2.6.1.17). Catalysed by acetylornithine/N-succinyldiaminopimelate aminotransferase: E2K80_10070.
* 3-Sulfocatechol <=> 2-Hydroxymuconate. 3-Sulfocatechol + Oxygen + H2O <=> 2-Hydroxymuconate + Sulfite (R07795, EC 1.13.11.2). Catalysed by catechol 2,3-dioxygenase: E2K80_01825.
* Chloroacetaldehyde <=> Chloroacetic acid. Chloroacetaldehyde + NAD+ + H2O <=> Chloroacetic acid + NADH + H+ (R05286, EC 1.2.1.3). Catalysed by aldehyde dehydrogenase (NAD+): E2K80_00420, E2K80_06925, E2K80_14155, E2K80_16485.
* Chloroacetic acid <=> Glycolate. Chloroacetic acid + H2O <=> Glycolate + Hydrochloric acid (R05287, EC 3.8.1.3). Catalysed by haloacetate dehalogenase: E2K80_16860.
* trans-3-Chloro-2-propene-1-ol <=> trans-3-Chloroallyl aldehyde. trans-3-Chloro-2-propene-1-ol + NAD+ <=> trans-3-Chloroallyl aldehyde + NADH + H+ (R05233, EC 1.1.1.1). Catalysed by S-(hydroxymethyl)glutathione dehydrogenase / alcohol dehydrogenase: E2K80_05875, E2K80_16180.
* trans-3-Chloroallyl aldehyde <=> trans-3-Chloroacrylic acid. trans-3-Chloroallyl aldehyde + H2O <=> trans-3-Chloroacrylic acid + 2 H+ (R05237, EC 1.2.1.3). Catalysed by aldehyde dehydrogenase (NAD+): E2K80_00420, E2K80_06925, E2K80_14155, E2K80_16485.
* cis-3-Chloro-2-propene-1-ol <=> cis-3-Chloroallyl aldehyde. cis-3-Chloro-2-propene-1-ol + NAD+ <=> cis-3-Chloroallyl aldehyde + NADH + H+ (R05234, EC 1.1.1.1). Catalysed by S-(hydroxymethyl)glutathione dehydrogenase / alcohol dehydrogenase: E2K80_05875, E2K80_16180.
* cis-3-Chloroallyl aldehyde <=> cis-3-Chloroacrylic acid. cis-3-Chloroallyl aldehyde + H2O <=> cis-3-Chloroacrylic acid + 2 H+ (R05238, EC 1.2.1.3). Catalysed by aldehyde dehydrogenase (NAD+): E2K80_00420, E2K80_06925, E2K80_14155, E2K80_16485.
* Fluorene <=> Fluoren-9-ol. Fluorene + Oxygen + NADH + H+ <=> Fluoren-9-ol + NAD+ + H2O (R05422, EC 1.14.12.12, 1.14.12.-). Catalysed by naphthalene 1,2-dioxygenase ferredoxin component: E2K80_05850.
* Fluorene <=> (+)-(3S,4R)-cis-3,4-Dihydroxy-3,4-dihydrofluorene. Fluorene + Oxygen + NADH + H+ <=> (+)-(3S,4R)-cis-3,4-Dihydroxy-3,4-dihydrofluorene + NAD+ (R05423, EC 1.14.12.12). Catalysed by naphthalene 1,2-dioxygenase ferredoxin component: E2K80_05850.
* Ethylbenzene <=> Styrene. Ethylbenzene <=> Styrene + 2 H+ (R05424, EC 1.14.12.12). Catalysed by naphthalene 1,2-dioxygenase ferredoxin component: E2K80_05850.
* 3-Vinylcatechol <=> 2-Hydroxy-6-oxoocta-2,4,7-trienoate. 3-Vinylcatechol + Oxygen <=> 2-Hydroxy-6-oxoocta-2,4,7-trienoate (R05404, EC 1.13.11.2). Catalysed by catechol 2,3-dioxygenase: E2K80_01825.
* Ethylbenzene <=> (S)-1-Phenylethanol. Ethylbenzene + Oxygen + NADH + H+ <=> (S)-1-Phenylethanol + NAD+ + H2O (R05425, EC 1.14.12.12). Catalysed by naphthalene 1,2-dioxygenase ferredoxin component: E2K80_05850.
* Acetophenone <=> 2-Hydroxyacetophenone. 2 Acetophenone + Oxygen <=> 2 2-Hydroxyacetophenone (R05427, EC 1.14.12.12). Catalysed by naphthalene 1,2-dioxygenase ferredoxin component: E2K80_05850.
* (S)-1-Phenylethanol <=> Acetophenone. (S)-1-Phenylethanol + Oxygen + NADH + H+ <=> Acetophenone + NAD+ + 2 H2O (R05426, EC 1.14.12.12). Catalysed by naphthalene 1,2-dioxygenase ferredoxin component: E2K80_05850.
* 3-(3-Hydroxyphenyl)propanoic acid <=> 3-(2,3-Dihydroxyphenyl)propanoate. 3-(3-Hydroxyphenyl)propanoic acid + Oxygen + NADH + H+ <=> 3-(2,3-Dihydroxyphenyl)propanoate + H2O + NAD+ (R06786, EC 1.14.13.127). Catalysed by 3-(3-hydroxy-phenyl)propionate hydroxylase: E2K80_00780.
* Phenylpropanoate <=> cis-3-(Carboxy-ethyl)-3,5-cyclo-hexadiene-1,2-diol. Phenylpropanoate + Oxygen + NADH + H+ <=> cis-3-(Carboxy-ethyl)-3,5-cyclo-hexadiene-1,2-diol + NAD+ (R06782, EC 1.14.12.19). Catalysed by 3-phenylpropionate/trans-cinnamate dioxygenase ferredoxin reductase component: E2K80_05870, E2K80_16575.
* 4-Chlorocatechol <=> 5-Chloro-2-hydroxymuconic semialdehyde. 4-Chlorocatechol + Oxygen <=> 5-Chloro-2-hydroxymuconic semialdehyde (R05406, EC 1.13.11.2). Catalysed by catechol 2,3-dioxygenase: E2K80_01825.
* Lactoyl-CoA <=> (S)-Lactate. Lactoyl-CoA + Acetate <=> (S)-Lactate + Acetyl-CoA (R05508, EC 2.8.3.1). Catalysed by propionate CoA-transferase: E2K80_03965.
* D-Mannonate <=> 2-Dehydro-3-deoxy-D-gluconate. D-Mannonate <=> 2-Dehydro-3-deoxy-D-gluconate + H2O (R05606, EC 4.2.1.8). Catalysed by mannonate dehydratase: uxuA (E2K80_05130), uxuA (E2K80_07800), E2K80_11190.
* N-Cyclohexylformamide <=> Cyclohexyl isocyanide. N-Cyclohexylformamide <=> Cyclohexyl isocyanide + H2O (R05771, EC 4.2.1.103). Catalysed by cyclohexyl-isocyanide hydratase: E2K80_00410.
* 1-Methylnaphthalene <=> cis-1,2-Dihydroxy-1,2-dihydro-8-methylnaphthalene. 1-Methylnaphthalene + Oxygen + NADH + H+ <=> cis-1,2-Dihydroxy-1,2-dihydro-8-methylnaphthalene + NAD+ (R06909, EC 1.14.12.12). Catalysed by naphthalene 1,2-dioxygenase ferredoxin component: E2K80_05850.
* 1-Hydroxymethylnaphthalene <=> 1-Naphthaldehyde. 1-Hydroxymethylnaphthalene + NAD+ <=> 1-Naphthaldehyde + NADH + H+ (R06917, EC 1.1.1.1). Catalysed by S-(hydroxymethyl)glutathione dehydrogenase / alcohol dehydrogenase: E2K80_05875, E2K80_16180.
* (2-Naphthyl)methanol <=> 2-Naphthaldehyde. (2-Naphthyl)methanol + NAD+ <=> 2-Naphthaldehyde + NADH + H+ (R06927, EC 1.1.1.1). Catalysed by S-(hydroxymethyl)glutathione dehydrogenase / alcohol dehydrogenase: E2K80_05875, E2K80_16180.
* (2-Naphthyl)methanol <=> cis-1,2-Dihydroxy-1,2-dihydro-7-hydroxymethylnaphthalene. (2-Naphthyl)methanol + Oxygen + NADH + H+ <=> cis-1,2-Dihydroxy-1,2-dihydro-7-hydroxymethylnaphthalene + NAD+ (R06930, EC 1.14.12.12). Catalysed by naphthalene 1,2-dioxygenase ferredoxin component: E2K80_05850.
* 2-Methylnaphthalene <=> cis-1,2-Dihydroxy-1,2-dihydro-7-methylnaphthalene. 2-Methylnaphthalene + Oxygen + NADH + H+ <=> cis-1,2-Dihydroxy-1,2-dihydro-7-methylnaphthalene + NAD+ (R06937, EC 1.14.12.12). Catalysed by naphthalene 1,2-dioxygenase ferredoxin component: E2K80_05850.
* Anthracene <=> Anthracene-cis-1,2-dihydrodiol. Anthracene + Oxygen + NADH + H+ <=> Anthracene-cis-1,2-dihydrodiol + NAD+ (R07704, EC 1.14.12.12). Catalysed by naphthalene 1,2-dioxygenase ferredoxin component: E2K80_05850.
* Nitrobenzene <=> Catechol. Nitrobenzene + Oxygen + NADH + H+ <=> Catechol + Nitrite + NAD+ (R07706, EC 1.14.12.23). Catalysed by naphthalene 1,2-dioxygenase ferredoxin component: E2K80_05850.
* Benzo[a]pyrene <=> Benzo[a]pyrene-cis-9,10-dihydrodiol. Benzo[a]pyrene + Oxygen + NADH + H+ <=> Benzo[a]pyrene-cis-9,10-dihydrodiol + NAD+ (R09159, EC 1.14.12.12). Catalysed by naphthalene 1,2-dioxygenase ferredoxin component: E2K80_05850.
* 2,4-Dinitrotoluene <=> 4-Methyl-5-nitrocatechol. 2,4-Dinitrotoluene + NADH + Oxygen + H+ <=> 4-Methyl-5-nitrocatechol + NAD+ + Nitrite (R09233, EC 1.14.12.24). Catalysed by naphthalene 1,2-dioxygenase ferredoxin component: E2K80_05850.
* D-erythro-3-Hydroxyaspartate <=> Glyoxylate + Glycine. D-erythro-3-Hydroxyaspartate <=> Glycine + Glyoxylate (R09718, EC 4.1.3.41). Catalysed by 3-hydroxy-D-aspartate aldolase: E2K80_10425.
* D-erythro-3-Hydroxyaspartate <=> Iminoaspartate. D-erythro-3-Hydroxyaspartate <=> Iminoaspartate + H2O (R13464, EC 4.2.1.184). Catalysed by (3S)-3-hydroxy-D-aspartate dehydratase: E2K80_10420.

[Other genes on the map]
* E2K80_13625: hypothetical protein [K02431; EC 5.1.3.29]
* E2K80_10445: 2Fe-2S iron-sulfur cluster binding domain-containing protein [K04755]
* E2K80_11410: 2Fe-2S iron-sulfur cluster binding domain-containing protein [K04755]
* E2K80_12510: 2Fe-2S iron-sulfur cluster binding domain-containing protein [K04755]
* E2K80_00270: 3-keto-5-aminohexanoate cleavage protein [K27848; EC 2.3.1.318]
* E2K80_10430: ornithine cyclodeaminase family protein [K28178; EC 1.4.1.29]

[Modules complete in this genome]
* Pentose phosphate pathway (Pentose phosphate cycle) (M00004)
* Pentose phosphate pathway, oxidative phase, glucose-6P => ribulose-5P (M00006)
* Pentose phosphate pathway, non-oxidative phase, fructose-6P => ribose-5P (M00007)
* Entner-Doudoroff pathway, glucose-6P => glyceraldehyde-3P + pyruvate (M00008)
* Ethylmalonyl pathway (M00373)
* Assimilatory nitrate reduction, nitrate => ammonia (M00531)
* CAM (Crassulacean acid metabolism), light (M00169)
